Cardiolipin Biosynthesis CL(15:0/a-15:0/i-16:0/a-17:0) (SMP0663046)

Organism: Rattus norvegicus
Category: Metabolite Pathway / Metabolic
Propagated by homology from SMP0222534

Description:
Cardiolipin (CL) is an important component of the inner mitochondrial membrane where it constitutes about 20% of the total lipid composition. It is essential for the optimal function of numerous enzymes that are involved in mitochondrial energy metabolism (Wikipedia). Cardiolipin biosynthesis occurs mainly in the mitochondria, but there also exists an alternative synthesis route for CDP-diacylglycerol that takes place in the endoplasmic reticulum. This second route may supplement this pathway. All membrane-localized enzymes are coloured dark green in the image. First, dihydroxyacetone phosphate (or glycerone phosphate) from glycolysis is used by the cytosolic enzyme glycerol-3-phosphate dehydrogenase [NAD(+)] to synthesize sn-glycerol 3-phosphate. Second, the mitochondrial outer membrane enzyme glycerol-3-phosphate acyltransferase esterifies an acyl-group to the sn-1 position of sn-glycerol 3-phosphate to form 1-acyl-sn-glycerol 3-phosphate (lysophosphatidic acid or LPA). Third, the enzyme 1-acyl-sn-glycerol-3-phosphate acyltransferase converts LPA into phosphatidic acid (PA or 1,2-diacyl-sn-glycerol 3-phosphate) by esterifying an acyl-group to the sn-2 position of the glycerol backbone. PA is then transferred to the inner mitochondrial membrane to continue cardiolipin synthesis. Fourth, magnesium-dependent phosphatidate cytidylyltransferase catalyzes the conversion of PA into CDP-diacylglycerol. Fifth, CDP-diacylglycerol--glycerol-3-phosphate 3-phosphatidyltransferase synthesizes phosphatidylglycerophosphate (PGP). Sixth, phosphatidylglycerophosphatase and protein-tyrosine phosphatase dephosphorylates PGP to form phosphatidylglycerol (PG). Last, cardiolipin synthase catalyzes the synthesis of cardiolipin by transferring a phosphatidyl group from a second CDP-diacylglycerol to PG. It requires a divalent metal cation cofactor.

References:
PMID 15057822, PMID 22673903, PMID 15489334, PMID 15632090